Cardiolipin Biosynthesis CL(i-14:0/17:0/i-18:0/i-20:0) (SMP0317599)

Organism: Mus musculus
Category: Metabolite Pathway / Metabolic

Reactions among these elements:
1. Dihydroxyacetone phosphate + NADH => Glycerol 3-phosphate + NAD; enzyme: Glycerol-3-phosphate dehydrogenase [NAD(+)], cytoplasmic (Gpd1)
2. Isotetradecanoyl-CoA + Glycerol 3-phosphate => Coenzyme A + LysoPA(i-14:0/0:0); enzyme: Glycerol-3-phosphate acyltransferase

Proteins:
Glycerol-3-phosphate dehydrogenase [NAD(+)], cytoplasmic (Gpd1, P13707); Glycerol-3-phosphate dehydrogenase [NAD(+)], cytoplasmic (Gpd1, Q5DTS5); 1-Acyl-sn-glycerol-3-phosphate acyltransferase epsilon (Agpat5, Q9D1E8); 1-acyl-sn-glycerol-3-phosphate acyltransferase epsilon (Agpat5, Q8CGN6); Phosphatidate cytidylyltransferase 2 (Cds2, Q99L43); Phosphatidate cytidylyltransferase 2 (Cds2, Q6NSU1); CDP-diacylglycerol--glycerol-3-phosphate 3-phosphatidyltransferase, mitochondrial (Pgs1, Q8BHF7); CDP-diacylglycerol--glycerol-3-phosphate 3-phosphatidyltransferase, mitochondrial (Pgs1, Q8R4R7); Phosphatidylglycerophosphatase and protein-tyrosine phosphatase 1 (Ptpmt1, Q66GT5); Phosphatidylglycerophosphatase and protein-tyrosine phosphatase 1 (Ptpmt1, Q9D622); Glycerol-3-phosphate acyltransferase; Cardiolipin synthase

Genes in the diagram:
Gpam, Crls1

Metabolites:
CDP-DG(i-18:0/i-20:0); Coenzyme A; Cytidine monophosphate; Cytidine triphosphate; Dihydroxyacetone phosphate; Glycerol 3-phosphate; Heptadecanoyl-CoA; Hydrogen Ion; Isotetradecanoyl-CoA; LysoPA(i-14:0/0:0); NAD; NADH; PG(16:0/16:0); Phosphate; Pyrophosphate; Water

Description:
Cardiolipin (CL) is an important component of the inner mitochondrial membrane where it constitutes about 20% of the total lipid composition. It is essential for the optimal function of numerous enzymes that are involved in mitochondrial energy metabolism (Wikipedia). Cardiolipin biosynthesis occurs mainly in the mitochondria, but there also exists an alternative synthesis route for CDP-diacylglycerol that takes place in the endoplasmic reticulum. This second route may supplement this pathway. All membrane-localized enzymes are coloured dark green in the image. First, dihydroxyacetone phosphate (or glycerone phosphate) from glycolysis is used by the cytosolic enzyme glycerol-3-phosphate dehydrogenase [NAD(+)] to synthesize sn-glycerol 3-phosphate. Second, the mitochondrial outer membrane enzyme glycerol-3-phosphate acyltransferase esterifies an acyl-group to the sn-1 position of sn-glycerol 3-phosphate to form 1-acyl-sn-glycerol 3-phosphate (lysophosphatidic acid or LPA). Third, the enzyme 1-acyl-sn-glycerol-3-phosphate acyltransferase converts LPA into phosphatidic acid (PA or 1,2-diacyl-sn-glycerol 3-phosphate) by esterifying an acyl-group to the sn-2 position of the glycerol backbone. PA is then transferred to the inner mitochondrial membrane to continue cardiolipin synthesis. Fourth, magnesium-dependent phosphatidate cytidylyltransferase catalyzes the conversion of PA into CDP-diacylglycerol. Fifth, CDP-diacylglycerol--glycerol-3-phosphate 3-phosphatidyltransferase synthesizes phosphatidylglycerophosphate (PGP). Sixth, phosphatidylglycerophosphatase and protein-tyrosine phosphatase dephosphorylates PGP to form phosphatidylglycerol (PG). Last, cardiolipin synthase catalyzes the synthesis of cardiolipin by transferring a phosphatidyl group from a second CDP-diacylglycerol to PG. It requires a divalent metal cation cofactor.

References:
PMID 3027100, PMID 3755721, PMID 3015943, PMID 1721057, PMID 16682971, PMID 16141072